# Taurine and hypotaurine metabolism - Bifidobacterium longum subsp. infantis 157F
KEGG pathway blf00430
Organism: Bifidobacterium longum subsp. infantis 157F (Prokaryotes > Bacteria > Actinomycetota > Bifidobacterium)
Genes are placed on KEGG's reference pathway by orthology. The organism may not use every step.
Class: Metabolism > Metabolism of other amino acids

[Phosphate acetyltransferase-acetate kinase pathway, acetyl-CoA => acetate (module M00579, complete in this genome)]
1) Acetyl-CoA <=> Acetyl phosphate. Acetyl-CoA + Orthophosphate <=> CoA + Acetyl phosphate (R00230, EC 2.3.1.8). Catalysed by phosphate acetyltransferase: BLIF_0665.
2) Acetyl phosphate <=> Acetate. ATP + Acetate <=> ADP + Acetyl phosphate (R00315, EC 2.7.2.1). Catalysed by acetate kinase: BLIF_0664.

[Modules complete in this genome]
- Phosphate acetyltransferase-acetate kinase pathway, acetyl-CoA => acetate (M00579)
